One subsystem of KBase model GCF_000259275.1, a genome-scale metabolic model of Helicobacter cetorum MIT 99-5656: 4 reactions.
The model file names no subsystems; reactions are grouped by the subsystem or pathway that their identifiers have in BiGG, VMH, KEGG or MetaCyc, so a group may be only a fragment of its pathway.

1. N-carbamyl-L-glutamate amidohydrolase, EC 3.5.1.87
   CO2 + NH3 + L-Glutamate -> H2O + 2 H+ + N-Carbamyl-L-glutamate  (cytosol)

2. rxn03329
   H+ + N-Carbamyl-L-glutamate -> H2O + Hydantoin-propionate  (cytosol)

3. 4,5-Dihydro-4-oxo-5-imidazolepropanoate hydro-lyase, EC 4.2.1.49
   H+ + 4-Imidazolone-5-propanoate -> H2O + Urocanate  (cytosol)

4. L-histidine ammonia-lyase (urocanate-forming), EC 4.3.1.3
   NH3 + Urocanate -> L-Histidine  (cytosol)

Subsystem: Histidine metabolism